# Glycerophospholipid metabolism - Zymomonas mobilis subsp. mobilis ATCC 29191
KEGG pathway zmb00564
Organism: Zymomonas mobilis subsp. mobilis ATCC 29191 (Prokaryotes > Bacteria > Alphaproteobacteria > Zymomonas)
Derived from the reference map by orthology, which does not show that the pathway is active here.
Class: Metabolism > Lipid metabolism

## Phosphatidylethanolamine (PE) biosynthesis, PA => PS => PE (module M00093, complete in this genome)
1) Phosphatidate => CDP-diacylglycerol. CTP + Phosphatidate <=> Diphosphate + CDP-diacylglycerol (R01799, EC 2.7.7.41). Catalysed by phosphatidate cytidylyltransferase: ZZ6_0177.
2) CDP-diacylglycerol => Phosphatidylserine. CDP-diacylglycerol + L-Serine <=> CMP + Phosphatidylserine (R01800, EC 2.7.8.8). Catalysed by CDP-diacylglycerol---serine O-phosphatidyltransferase: ZZ6_0170.
3) Phosphatidylserine => Phosphatidylethanolamine. Phosphatidylserine <=> Phosphatidylethanolamine + CO2 (R02055, EC 4.1.1.65). Catalysed by phosphatidylserine decarboxylase: ZZ6_0169.

## Further reactions
  sn-Glycero-3-phosphocholine => sn-Glycerol 3-phosphate + Choline. sn-Glycero-3-phosphocholine + H2O <=> Choline + sn-Glycerol 3-phosphate (R01030, EC 3.1.4.46). Catalysed by glycerophosphoryl diester phosphodiesterase: ZZ6_1041.
  sn-Glycerol 3-phosphate <=> Glycerone phosphate. sn-Glycerol 3-phosphate + NAD+ <=> Glycerone phosphate + NADH + H+ (R00842, EC 1.1.1.94). Catalysed by glycerol-3-phosphate dehydrogenase (NAD(P)+): ZZ6_1245.
  1-Acyl-sn-glycerol 3-phosphate => Phosphatidate. Phosphatidate + CoA <=> 1-Acyl-sn-glycerol 3-phosphate + Acyl-CoA (R02241, EC 2.3.1.51). Catalysed by 1-acyl-sn-glycerol-3-phosphate acyltransferase: ZZ6_0836.
  sn-Glycerol 3-phosphate <=> Glycerone phosphate. sn-Glycerol 3-phosphate + NADP+ <=> Glycerone phosphate + NADPH + H+ (R00844, EC 1.1.1.94). Catalysed by glycerol-3-phosphate dehydrogenase (NAD(P)+): ZZ6_1245.
  sn-Glycerol 3-phosphate => 1-Acyl-sn-glycerol 3-phosphate. Acyl phosphate + sn-Glycerol 3-phosphate <=> 1-Acyl-sn-glycerol 3-phosphate + Orthophosphate (R12241, EC 2.3.1.275). Catalysed by acyl phosphate:glycerol-3-phosphate acyltransferase: ZZ6_0137.
  sn-Glycero-3-phosphoethanolamine => Ethanolamine + sn-Glycerol 3-phosphate. sn-Glycero-3-phosphoethanolamine + H2O <=> Ethanolamine + sn-Glycerol 3-phosphate (R01470, EC 3.1.4.46). Catalysed by glycerophosphoryl diester phosphodiesterase: ZZ6_1041.
  CDP-diacylglycerol => Phosphatidylglycerophosphate. CDP-diacylglycerol + sn-Glycerol 3-phosphate <=> CMP + Phosphatidylglycerophosphate (R01801, EC 2.7.8.5). Catalysed by CDP-diacylglycerol---glycerol-3-phosphate 3-phosphatidyltransferase: ZZ6_1131.
  Phosphatidylglycerol => Cardiolipin. 2 Phosphatidylglycerol <=> Cardiolipin + Glycerol (R07390, EC 2.7.8.-). Catalysed by cardiolipin synthase A/B: ZZ6_0923.

## Modules complete in this genome
  Phosphatidylethanolamine (PE) biosynthesis, PA => PS => PE (M00093)
